# Cardiolipin Biosynthesis CL(18:0/18:3(9Z,12Z,15Z)/20:4(8Z,11Z,14Z,17Z)/20:4(8Z,11Z,14Z,17Z)) (SMP0084684, PW085702)

Organism: Caenorhabditis elegans
Category: Metabolite Pathway / Metabolic

## Description
Cardiolipin (CL) is an important component of the inner mitochondrial membrane where it constitutes about 20% of the total lipid composition. It is essential for the optimal function of numerous enzymes that are involved in mitochondrial energy metabolism (Wikipedia). Cardiolipin biosynthesis occurs mainly in the mitochondria, but there also exists an alternative synthesis route for CDP-diacylglycerol that takes place in the endoplasmic reticulum. This second route may supplement this pathway. All membrane-localized enzymes are coloured dark green in the image. First, dihydroxyacetone phosphate (or glycerone phosphate) from glycolysis is used by the cytosolic enzyme glycerol-3-phosphate dehydrogenase [NAD(+)] to synthesize sn-glycerol 3-phosphate. Second, the mitochondrial outer membrane enzyme glycerol-3-phosphate acyltransferase esterifies an acyl-group to the sn-1 position of sn-glycerol 3-phosphate to form 1-acyl-sn-glycerol 3-phosphate (lysophosphatidic acid or LPA). Third, the enzyme 1-acyl-sn-glycerol-3-phosphate acyltransferase converts LPA into phosphatidic acid (PA or 1,2-diacyl-sn-glycerol 3-phosphate) by esterifying an acyl-group to the sn-2 position of the glycerol backbone. PA is then transferred to the inner mitochondrial membrane to continue cardiolipin synthesis. Fourth, magnesium-dependent phosphatidate cytidylyltransferase catalyzes the conversion of PA into CDP-diacylglycerol. Fifth, CDP-diacylglycerol--glycerol-3-phosphate 3-phosphatidyltransferase synthesizes phosphatidylglycerophosphate (PGP). Sixth, phosphatidylglycerophosphatase and protein-tyrosine phosphatase dephosphorylates PGP to form phosphatidylglycerol (PG). Last, cardiolipin synthase catalyzes the synthesis of cardiolipin by transferring a phosphatidyl group from a second CDP-diacylglycerol to PG.

## Proteins
Probable glycerol-3-phosphate dehydrogenase 2 (gpdh-2, P34517); Probable cardiolipin synthase (CMP-forming) (crls-1, O01916); Uncharacterized protein (F13D11.3, Q19388); CDP-diacylglycerol--glycerol-3-phosphate 3-phosphatidyltransferase (pgs-1, Q9BL79); Phosphatidate cytidylyltransferase (cdgs-1, P53439); Putative 1-acyl-sn-glycerol-3-phosphate acyltransferase acl-1 (acl-1, Q93841); Probable glycerol-3-phosphate acyltransferase, mitochondrial (acl-6, Q22949)

## Metabolites
CDP-DG(18:0/18:3(9Z,12Z,15Z)); CDP-DG(20:4(8Z,11Z,14Z,17Z)/20:4(8Z,11Z,14Z,17Z)); CL(18:0/18:3(9Z,12Z,15Z)/20:4(8Z,11Z,14Z,17Z)/20:4(8Z,11Z,14Z,17Z)); Coenzyme A; Cytidine monophosphate; Cytidine triphosphate; Dihydroxyacetone phosphate; Glycerol 3-phosphate; Hydrogen Ion; LPA(18:0/0:0); NAD; NADH; PA(18:0/18:3(9Z,12Z,15Z)); PG(18:0/18:3(9Z,12Z,15Z)); PGP(18:0/18:3(9Z,12Z,15Z)); Phosphate; Pyrophosphate; Stearoyl-CoA; Water; alpha-Linolenoyl-CoA

## Reactions
1. NADH + Dihydroxyacetone phosphate + Hydrogen Ion => NAD + Glycerol 3-phosphate; enzyme: Glycerol-3-phosphate dehydrogenase [NAD(+)], cytoplasmic (gpdh-2)
2. Stearoyl-CoA + Glycerol 3-phosphate => Coenzyme A + LPA(18:0/0:0); enzyme: Probable glycerol-3-phosphate acyltransferase, mitochondrial (acl-6)
3. LPA(18:0/0:0) + alpha-Linolenoyl-CoA => Coenzyme A + PA(18:0/18:3(9Z,12Z,15Z)); enzyme: Putative 1-acyl-sn-glycerol-3-phosphate acyltransferase acl-1 (acl-1)
4. Transport: PA(18:0/18:3(9Z,12Z,15Z)) [Mitochondrial Outer Membrane] => PA(18:0/18:3(9Z,12Z,15Z)) [Mitochondrial Inner Membrane]
5. PA(18:0/18:3(9Z,12Z,15Z)) + Cytidine triphosphate => CDP-DG(18:0/18:3(9Z,12Z,15Z)) + Pyrophosphate; enzyme: Phosphatidate cytidylyltransferase (cdgs-1); EC 2.7.7.41
6. CDP-DG(18:0/18:3(9Z,12Z,15Z)) + Glycerol 3-phosphate => Cytidine monophosphate + PGP(18:0/18:3(9Z,12Z,15Z)); enzyme: CDP-diacylglycerol--glycerol-3-phosphate 3-phosphatidyltransferase (pgs-1); EC 2.7.8.5
7. Water + PGP(18:0/18:3(9Z,12Z,15Z)) => Phosphate + PG(18:0/18:3(9Z,12Z,15Z)); enzyme: Uncharacterized protein (F13D11.3)
8. CDP-DG(20:4(8Z,11Z,14Z,17Z)/20:4(8Z,11Z,14Z,17Z)) + PG(18:0/18:3(9Z,12Z,15Z)) => CL(18:0/18:3(9Z,12Z,15Z)/20:4(8Z,11Z,14Z,17Z)/20:4(8Z,11Z,14Z,17Z)) + Cytidine monophosphate; enzyme: Probable cardiolipin synthase (CMP-forming) (crls-1)

## Linked pathways
Glycolysis via Dihydroxyacetone phosphate

## References
PMID 22409430, PMID 28978773, PMID 26121959, PMID 7906398, PMID 9851916, PMID 24449268